One subsystem of Lactococcus_lactis_subsp._cremoris_MG1363_GCF_000009425.1 (wupeng1998/PEAR), a genome-scale metabolic model of Lactococcus cremoris subsp. cremoris MG1363: 5 reactions and 4 genes.
The model file names no subsystems; reactions are grouped by the subsystem or pathway that their identifiers have in BiGG, VMH, KEGG or MetaCyc, so a group may be only a fragment of its pathway.

- Reduced acceptor, AH2, Hydrogen-donor, Donor + [Enzyme]-S-sulfanylcysteine + Adenylyl-[sulfur-carrier protein], [Sulfur-carrier protein]-Gly-Gly-AMP => Acceptor, Hydrogen-acceptor, A, Oxidized donor + [Enzyme]-cysteine + Thiocarboxy-[sulfur-carrier protein], [Sulfur-carrier protein]-Gly-NH-CH2-C(O)SH + AMP in the cytosol. [enzyme]-S-sulfanyl-L-cysteine:adenylyl-[sulfur-carrier protein] sulfurtransferase, encoded by WP_011834448.1.
- H2O + Thiamin monophosphate => Phosphate + Thiamin in the cytosol. Thiamin phosphatase (EC 3.1.3.2), encoded by WP_011835886.1.
- ATP + Thiamin => AMP + H+ + Thiamine diphosphate in the cytosol. Thiamine diphosphokinase (EC 2.7.6.2), encoded by WP_011835740.1.
- H2O + Thiamin => 4-Amino-5-hydroxymethyl-2-methylpyrimidine + 4-Methyl-5-(2-hydroxyethyl)-thiazole + H+ in the cytosol. Thiaminase (EC 3.5.99.2), encoded by WP_011835701.1.
- 1198 L-Cysteine + 1198 Glyceraldehyde 3-phosphate + 1198 Glycine + 1198 Pyruvate => 1198 4-Methyl-5-(2-hydroxyethyl)-thiazole + 1198 L-Alanine + 1198 CO2 + 1198 H2O + 1198 Phosphate in the cytosol. X, encoded by WP_011834448.1.

Subsystem: Thiamine metabolism